Citric Acid Cycle in an organism or community that the file does not name
Subsystem of lane122s000607_bin.3.o (franciscozorrilla/soil_auxo), a genome-scale metabolic model of an organism or community that the file does not name. It holds 7 reactions and 9 genes.
The model file names no subsystems; reactions are grouped by the subsystem or pathway that their identifiers have in BiGG, VMH, KEGG or MetaCyc, so a group may be only a fragment of its pathway.

1. Succinyl-CoA synthetase (ADP-forming) (SUCOAS), EC 6.2.1.5
   ATP + CoA + Succinate ⇌ ADP + Phosphate + Succinyl-CoA  (cytosol)
   Genes: k141_275154_flag_1_multi_1_0000_len_1788_2 or (k141_275154_flag_1_multi_1_0000_len_1788_1 and k141_275154_flag_1_multi_1_0000_len_1788_2)

2. Fumarase (FUM), EC 4.2.1.2
   Fumarate + H2O ⇌ L-Malate  (cytosol)

3. Aconitate hydratase (ACONT), EC 4.2.1.3
   Citrate ⇌ Isocitrate  (cytosol)
   Genes: k141_21631_flag_1_multi_2_0000_len_2495_2

4. Isocitrate dehydrogenase (NADP) (ICDHyr), EC 1.1.1.42
   Isocitrate + NADP+ ⇌ 2-Oxoglutarate + CO2 + NADPH  (cytosol)
   Genes: k141_684273_flag_1_multi_2_0000_len_4169_4

5. 2 oxoglutarate decarboxylase (OXGDC), EC 4.1.1.71
   2-Oxoglutarate + H+ → CO2 + Succinic semialdehyde  (cytosol)
   Genes: k141_291602_flag_0_multi_1_9933_len_1926_1

6. Citrate lyase (CITL), EC 4.1.3.6
   Citrate → Acetate + Oxaloacetate  (cytosol)
   Genes: k141_218821_flag_1_multi_3_0000_len_4947_2 or k141_76372_flag_1_multi_2_0000_len_10161_5

7. Citrate synthase (CS), EC 2.3.3.1, 2.3.3.16, 2.3.3.3
   Acetyl-CoA + H2O + Oxaloacetate → Citrate + CoA + H+  (cytosol)
   Genes: k141_570044_flag_1_multi_2_0000_len_5922_4 or k141_654403_flag_1_multi_2_0000_len_5120_3